Sulfur metabolism in Escherichia coli MP021017 11
Subsystem of AGORA2 Escherichia coli MP021017 11, a genome-scale metabolic model of Escherichia coli MP021017 11, version 2.01. It holds 13 reactions and 20 genes.

reaction | equation | compartment | EC | gene rule | PMID
ACOASL: S-Alkyl-L-cysteine S-oxide alkyl-sulfenate-lyase | S-Alkyl-L-cysteine S-oxide <=> 2-aminoacrylic acid + Alkyl sulfenate | cytosol | - | ECMP02101711_RS07155 or WP_001693202.1 | -
APSRmq: Adenosine phosphosulfate reductase (Menaquinol) | Menaquinol 8 + Phosphoadenosine phosphosulfate => 2 proton + Menaquinone 8 + adenosine 3,5-bismonophosphate(4-) + Sulfite | cytosol | 1.8.4.8 | 1116065.3.3127_12.peg | -
SULRi: sulfite reductase (NADPH2) | 5 proton + 3 Nicotinamide adenine dinucleotide phosphate - reduced + Sulfite => 3 Water + Hydrogen sulfide + 3 Nicotinamide adenine dinucleotide phosphate | cytosol | 1.8.1.2 | 1116065.3.3128_14.peg or 1116065.3.3129_15.peg | -
TSULST: Thiosulfate thiol sulfurtransferase | 2 Reduced glutathione + thiosulfate(2-) <=> Oxidized glutathione + Hydrogen sulfide + Sulfite | cytosol | - | WP_000144556.1 | -
THSFST: Thiosulfate Sulfurtransferase | hydrogen cyanide + thiosulfate(2-) <=> proton + Sulfite + thiocyanate | cytosol | 2.8.1.1 | ECMP02101711_RS05185 | -
H2O2OR: thiol-containing-reductant:hydroperoxide oxidoreductase | 2 Aryl thiol + Hydroperoxide <=> Water + alcohol + Oxidized thiol-containing reductant (R-S-S-R) | cytosol | - | WP_001692977.1 | -
MPTGPH: S-Methyl-3-phospho-1-thio-D-glycerate phosphohydrolase | Water + S-Methyl-3-phospho-1-thio-D-glycerate <=> proton + S-Methyl-1-thio-D-glycerate + hydrogenphosphate | cytosol | - | ECMP02101711_RS05380 or WP_000032691.1 | -
SACALDACT: Sulfoacetaldehyde acetyltransferase | hydrogenphosphate + Sulfoacetaldehyde => Acetyl phosphate + proton + Sulfite | cytosol | 2.3.3.15 | WP_001692461.1 or ECMP02101711_RS21090 | -
SADT2: Sulfate adenyltransferase | ATP + GTP + Water + sulfate => 5-adenylyl sulfate(2-) + GDP + hydrogenphosphate + Diphosphate | cytosol | 2.7.7.4 | (ECMP02101711_RS08745 or WP_000372108.1) and ECMP02101711_RS08750 | -
TAUDO: Taurine dioxygenase | 2-Oxoglutarate + O2 + Taurine => Aminoacetaldehyde + Carbon dioxide + proton + Sulfite + Succinate | cytosol | 1.14.11.17 | ECMP02101711_RS20920 | -
TFMO2: FMN-dependent monooxygenase taurine | Reduced FMN + O2 + Taurine => Aminoacetaldehyde + FMN + Water + proton + Sulfite | cytosol | - | ECMP02101711_RS18135 | -
PAAMOR: AMP,sulfite:thioredoxin-disulfide oxidoreductase(adenosine-5-phosphosulfate-forming) | Water + Phosphoadenosine phosphosulfate + Reduced thioredoxin => AMP + 2 proton + hydrogenphosphate + Sulfite + Oxidized thioredoxin | cytosol | 1.8.4.10 | unknown gene and ECMP02101711_RS08665 | -
TRDRr: Thioredoxin reductase (EC 1.8.1.9) | proton + Nicotinamide adenine dinucleotide phosphate - reduced + Oxidized thioredoxin <=> Nicotinamide adenine dinucleotide phosphate + Reduced thioredoxin | cytosol | 1.8.1.9 | ECMP02101711_RS18365 or WP_000537403.1 | -